AGORA2 Campylobacter jejuni subsp jejuni 87330: Reactions with no subsystem
Organism: Campylobacter jejuni subsp jejuni 87330
20 reactions and 7 genes.

1. ATP synthase (four protons for one ATP), periplasmatic (ATPS4pp)
   ADP [cytosol] + 4 proton [periplasm] + hydrogenphosphate [cytosol] → ATP [cytosol] + Water [cytosol] + 3 proton [cytosol]

2. cytochrome oxidase bd (ubiquinol-8: 2 protons), periplasmatic (CYTBDpp)
   2 proton [cytosol] + 0.5 O2 [cytosol] + Ubiquinol-8 [cytosol] → Water [cytosol] + 2 proton [periplasm] + Ubiquinone-8 [cytosol]

3. flavin reductase (NAD) (FLVRx), EC 1.5.1.36, 1.5.1.41
   proton + Nicotinamide adenine dinucleotide - reduced + Riboflavin → Nicotinamide adenine dinucleotide + Reduced riboflavin  (cytosol)
   Genes: CJE33_RS08260
   MetaNetX MNXR82867

4. hydrogenase (ubiquinone-8: 2 protons), periplasmatic (HYD1pp)
   Hydrogen [cytosol] + 2 proton [cytosol] + Ubiquinone-8 [cytosol] → 2 proton [periplasm] + Ubiquinol-8 [cytosol]

5. NADH dehydrogenase (ubiquinone-8 & 3.5 protons), periplasmatic (NADH6pp)
   4.5 proton [cytosol] + Nicotinamide adenine dinucleotide - reduced [cytosol] + Ubiquinone-8 [cytosol] → 3.5 proton [periplasm] + Nicotinamide adenine dinucleotide [cytosol] + Ubiquinol-8 [cytosol]

6. Respiratory nitrate reductase, periplasmic (Ubiquinol), periplasmatic (NO3rPuqpp)
   Nitrate [periplasm] + Ubiquinol-8 [cytosol] → Water [periplasm] + Nitrite [periplasm] + Ubiquinone-8 [cytosol]

7. Ammonia-forming cytochrome c nitrite reductase, periplasmic (Menaquinol), periplasmatic (NO2rPmqpp)
   2 proton [periplasm] + 3 Menaquinol 8 [cytosol] + Nitrite [periplasm] → 2 Water [periplasm] + 3 Menaquinone 8 [cytosol] + Ammonium [periplasm]

8. Hydrogenase (menaquinone8: 2 protons), periplasmatic (HYD2pp)
   Hydrogen [cytosol] + 2 proton [cytosol] + Menaquinone 8 [cytosol] → 2 proton [periplasm] + Menaquinol 8 [cytosol]

9. Cytochrome oxidase, proton pump (Menaquinol), periplasmatic (CYOmqpp)
   4 proton [cytosol] + Menaquinol 8 [cytosol] + 0.5 O2 [cytosol] → Water [cytosol] + 4 proton [periplasm] + Menaquinone 8 [cytosol]

10. bio1
   0.0030965 10-Formyltetrahydrofolate + 0.0030965 2-Demethylmenaquinone 8 + 0.0030965 5-Methyltetrahydrofolate + 0.0030965 acyl carrier protein + 0.025011 Peptidoglycan polymer (n subunits) + 0.0030965 Adenosylcobalamin + 0.42793 L-alanine + 0.0030965 S-Adenosyl-L-methionine + 0.2467 L-arginine + 0.20083 L-asparagine + 0.20083 L-aspartate + 40.1102 ATP + 0.0030965 calcium(2+) + 0.0030965 Chloride + 0.010648 cardiolipin (tetraoctadecanoyl, n-C18:0) + 0.010648 cardiolipin (14-methyl-hexadecanoyl, anteiso-C17) + 0.010648 cardiolipin (15-methyl-hexadecanoyl, iso-C17) + 0.0030965 Coenzyme A + 0.0030965 Co2+ + 0.025011 core oligosaccharide lipid A + 0.084104 CTP + 0.0030965 Cu2+ + 0.076147 L-cysteine + 0.022273 dATP + 0.0097746 dCTP + 0.0097746 dGTP + DNA replication + 0.02504 dTDP-L-rhamnose + 0.022273 dTTP + 0.0030965 Flavin adenine dinucleotide oxidized + 0.0030965 Fe2+ + 0.0030965 Fe3+ + 0.21909 L-glutamine + 0.21909 L-glutamate + 0.50987 Glycine + 0.0030965 Reduced glutathione + 0.13541 GTP + 35.5403 Water + 0.079264 L-histidine + 0.2418 L-isoleucine + 0.0030965 potassium + 0.02504 KDO(2)-lipid IV(A) with laurate + 0.37539 L-leucine + 0.28544 L-lysine + 0.1278 L-methionine + 0.0030965 magnesium + 0.0030965 Mn2+ + 0.0030965 Menaquinone 8 + 0.0030965 Nicotinamide adenine dinucleotide + 0.0030965 Nicotinamide adenine dinucleotide phosphate + 0.010648 phosphatidylethanolamine (dioctadecanoyl, n-C18:0) + 0.010648 Phosphatidylethanolamine (14-methyl-hexadecanoyl, anteiso-C17) + 0.010648 Phosphatidylethanolamine (15-methyl-hexadecanoyl, iso-C17) + 0.010648 Phosphatidylglycerol (dioctadecanoyl, n-C18:0) + 0.010648 Phosphatidylglycerol (14-methyl-hexadecanoyl, anteiso-C17) + 0.010648 Phosphatidylglycerol (15-methyl-hexadecanoyl, iso-C17) + 0.15452 L-phenylalanine + 0.0030965 Protoheme + 0.18435 L-proline + Protein biosynthesis + 0.0030965 Putrescine + 0.0030965 Pyridoxal 5-phosphate + 0.0030965 Ubiquinone-8 + 0.0030965 Riboflavin + RNA transcription + 0.17946 L-serine + 0.0030965 Siroheme + 0.0030965 sulfate + 0.0030965 Spermidine + 0.0030965 5,6,7,8-Tetrahydrofolate + 0.0030965 Thiamine diphosphate + 0.21107 L-threonine + 0.047202 L-tryptophan + 0.12068 L-tyrosine + 0.025011 Undecaprenyl diphosphate + 0.090832 UTP + 0.35223 L-valine + 0.0030965 Zinc → 0.025011 Peptidoglycan polymer (n-1 subunits) + 40 ADP + 0.0030965 apoprotein + Produced biomass + 0.0030965 Cobinamide + 0.0030965 5,6-Dimethylbenzimidazole + 40 proton + 39.9969 hydrogenphosphate + 0.48461 Diphosphate  (cytosol)

11. cytochrome oxidase bd (menaquinol-8: 2 protons), periplasmatic (CYTBD2pp)
   2 proton [cytosol] + Menaquinol 8 [cytosol] + 0.5 O2 [cytosol] → Water [cytosol] + 2 proton [periplasm] + Menaquinone 8 [cytosol]

12. Dimethyl sulfoxide reductase (Menaquinol), periplasmatic (DMSORmqpp)
   Dimethyl sulfoxide [periplasm] + Menaquinol 8 [cytosol] → Dimethyl sulfide [periplasm] + Water [periplasm] + Menaquinone 8 [cytosol]

13. Respiratory nitrate reductase, periplasmic (Menaquinol), periplasmatic (NO3rPmqpp)
   Menaquinol 8 [cytosol] + Nitrate [periplasm] → Water [periplasm] + Menaquinone 8 [cytosol] + Nitrite [periplasm]

14. Ammonia-forming cytochrome c nitrite reductase, periplasmic (Ubiquinol), periplasmatic (NO2rPuqpp)
   2 proton [periplasm] + Nitrite [periplasm] + 3 Ubiquinol-8 [cytosol] → 2 Water [periplasm] + Ammonium [periplasm] + 3 Ubiquinone-8 [cytosol]

15. Trimethylamine N-oxide reductase menaquinol 8 (extracellular) irreversible, periplasmatic (TMAOR1epp)
   proton [periplasm] + Menaquinol 8 [cytosol] + Trimethylamine N-oxide [periplasm] → Water [periplasm] + Menaquinone 8 [cytosol] + trimethylamine [periplasm]

16. Trimethylamine N-oxide reductase demethylmenaquinol 8 (extracellular), periplasmatic (TMAOR2epp)
   2-Demethylmenaquinol 8 [cytosol] + proton [periplasm] + Trimethylamine N-oxide [periplasm] ⇌ 2-Demethylmenaquinone 8 [cytosol] + Water [periplasm] + trimethylamine [periplasm]

17. Hydrogenase (Demethylmenaquinone-8: 2 protons) (HYD3), EC 1.12.99.6
   2-Demethylmenaquinone 8 + Hydrogen → 2-Demethylmenaquinol 8  (cytosol)
   Genes: unknown gene and CJE33_RS02595
   MetaNetX MNXR69268

18. Dimethyl sulfoxide reductase (2-demethylmenaquinone), periplasmatic (DMSORdmqpp)
   2-Demethylmenaquinol 8 [cytosol] + Dimethyl sulfoxide [periplasm] → 2-Demethylmenaquinone 8 [cytosol] + Dimethyl sulfide [periplasm] + Water [periplasm]

19. cytochrome-c oxidase (2 protons) (CYO1b), EC 1.9.3.1
   2 Ferrocytochrome C + 2 proton + 0.5 O2 → 2 Ferricytochrome c + Water  (cytosol)
   Genes: CJE33_RS03780 or CJE33_RS03775 or CJE33_RS03770 or CJE33_RS03765
   MetaNetX MNXR68605

20. Cytochrome c nitrite reductase (NTRIR5), EC 1.7.2.2
   6 Ferricytochrome c + 2 Water + Ammonium ⇌ 6 Ferrocytochrome C + 8 proton + Nitrite  (cytosol)
   Genes: CJE33_RS02775
   MetaNetX MNXR93873

Genes: CJE33_RS03780, CJE33_RS03775, CJE33_RS03770, CJE33_RS03765, CJE33_RS08260, CJE33_RS02595, CJE33_RS02775